carve_Btheta (inestm28/BioinformaticsDissertation2022): Histidine metabolism
Organism: an organism or community that the file does not name
15 reactions and 17 genes.
The model file names no subsystems; reactions are grouped by the subsystem or pathway that their identifiers have in BiGG, VMH, KEGG or MetaCyc, so a group may be only a fragment of its pathway.

1. N Formyl L glutamate amidohydrolase (NFORGLUAH2)
   N-Formyl-L-glutamate + H2O -> Formate + L-Glutamate + H+  (cytosol)

2. Histidinol-phosphate transaminase (HSTPT), EC 2.6.1.9
   L-Glutamate + 3-(Imidazol-4-yl)-2-oxopropyl phosphate -> 2-Oxoglutarate + L-Histidinol phosphate  (cytosol)
   Genes: WP_008766231.1

3. Histidinol-phosphatase (HISTP), EC 3.1.3.15
   H2O + L-Histidinol phosphate -> L-Histidinol + Phosphate  (cytosol)
   Genes: WP_008764454.1 or WP_008766230.1 or WP_011107810.1 or WP_011108488.1

4. Histidinol dehydrogenase (HISTD), EC 1.1.1.23
   H2O + L-Histidinol + 2 Nicotinamide adenine dinucleotide -> 3 H+ + L-Histidine + 2 Nicotinamide adenine dinucleotide - reduced  (cytosol)
   Genes: WP_008766232.1

5. Histidase r (HISDr), EC 4.3.1.3
   L-Histidine -> Ammonium + Urocanate  (cytosol)
   Genes: WP_011108449.1

6. Urocanase (URCN), EC 4.2.1.49
   H2O + Urocanate -> 4-Imidazolone-5-propanoate  (cytosol)
   Genes: WP_008765435.1

7. Imidazolonepropionase (IZPN), EC 3.5.2.7
   4-Imidazolone-5-propanoate + H2O -> N-Formimidoyl-L-glutamate  (cytosol)
   Genes: WP_011108451.1

8. Formimidoyltransferase cyclodeaminase (GluForTx), EC 2.1.2.5, 4.3.1.4
   N-Formimidoyl-L-glutamate + 5,6,7,8-Tetrahydrofolate -> 5-Formiminotetrahydrofolate + L-Glutamate  (cytosol)
   Genes: WP_008765436.1

9. Phosphoribosylpyrophosphate synthetase (PRPPS), EC 2.7.6.1
   ATP + Alpha-D-Ribose 5-phosphate <-> AMP + H+ + 5-Phospho-alpha-D-ribose 1-diphosphate  (cytosol)
   Genes: WP_008761422.1

10. ATP phosphoribosyltransferase (ATPPRT), EC 2.4.2.17
   ATP + 5-Phospho-alpha-D-ribose 1-diphosphate -> Diphosphate + 1-(5-Phosphoribosyl)-ATP  (cytosol)
   Genes: WP_008760516.1

11. Phosphoribosyl-ATP pyrophosphatase (PRATPP), EC 3.6.1.31
   H2O + 1-(5-Phosphoribosyl)-ATP -> H+ + Diphosphate + 1-(5-Phosphoribosyl)-AMP  (cytosol)
   Genes: WP_008762399.1 or WP_011109215.1

12. Phosphoribosyl-AMP cyclohydrolase (PRAMPC), EC 3.5.4.19
   H2O + 1-(5-Phosphoribosyl)-AMP -> 1-(5-Phosphoribosyl)-5-[(5-phosphoribosylamino)methylideneamino]imidazole-4-carboxamide  (cytosol)
   Genes: WP_008762399.1

13. 1-(5-phosphoribosyl)-5-[(5-phosphoribosylamino)methylideneamino)imidazole-4-carboxamide isomerase (PRMICI), EC 5.3.1.16
   1-(5-Phosphoribosyl)-5-[(5-phosphoribosylamino)methylideneamino]imidazole-4-carboxamide <-> 5-[(5-phospho-1-deoxyribulos-1-ylamino)methylideneamino]-1-(5-phosphoribosyl)imidazole-4-carboxamide  (cytosol)
   Genes: WP_008764911.1

14. Imidazole-glycerol-3-phosphate synthase (IG3PS), EC 2.4.2.-, 4.1.3.-
   L-Glutamine + 5-[(5-phospho-1-deoxyribulos-1-ylamino)methylideneamino]-1-(5-phosphoribosyl)imidazole-4-carboxamide -> 5-Amino-1-(5-Phospho-D-ribosyl)imidazole-4-carboxamide + D-erythro-1-(Imidazol-4-yl)glycerol 3-phosphate + L-Glutamate + H+  (cytosol)
   Genes: WP_008762398.1 or WP_011107745.1

15. Imidazoleglycerol-phosphate dehydratase (IGPDH), EC 4.2.1.19
   D-erythro-1-(Imidazol-4-yl)glycerol 3-phosphate -> H2O + 3-(Imidazol-4-yl)-2-oxopropyl phosphate  (cytosol)
   Genes: WP_008766230.1